Pathway: Nucleotide excision repair - Brucella ceti TE10759-12
KEGG pathway bcet03420
Organism: Brucella ceti TE10759-12 (Prokaryotes > Bacteria > Alphaproteobacteria > Brucella)
Genes are placed on KEGG's reference pathway by orthology. The organism may not use every step.
Only part of this genome's gene assignments is listed here.
Class: Genetic Information Processing > Replication and repair

Nucleotide excision repair (NER) is a mechanism to recognize and repair bulky DNA damage caused by compounds, environmental carcinogens, and exposure to UV-light. In humans hereditary defects in the NER pathway are linked to at least three diseases: xeroderma pigmentosum (XP), Cockayne syndrome (CS), and trichothiodystrophy (TTD). The repair of damaged DNA involves at least 30 polypeptides within two different sub-pathways of NER known as transcription-coupled repair (TCR-NER) and global genome repair (GGR-NER). TCR refers to the expedited repair of lesions located in the actively transcribed strand of genes by RNA polymerase II (RNAP II). In GGR-NER the first step of damage recognition involves XPC-hHR23B complex together with XPE complex (in prokaryotes, uvrAB complex). The following steps of GGR-NER and TCR-NER are similar.

Genes:
V910_100580: NAD-dependent DNA ligase [K01972; EC 6.5.1.2]
V910_101849: DNA polymerase I [K02335; EC 2.7.7.7]
V910_100587: UvrD\/REP helicase [K03657; EC 5.6.2.4]
V910_200674: transcription-repair coupling factor [K03723; EC 5.6.2.4]
